One subsystem of AGORA2 Lactobacillus johnsonii NCC 533, a genome-scale metabolic model of Lactobacillus johnsonii NCC 533, version 2.01: 4 reactions and 7 genes.
Reactions are grouped by the subsystem they have in other AGORA2 strains.

1. Adenine Phosphoribosyltransferase, EC 2.4.2.7, 2.4.2.8
   Adenine + 5-Phospho-alpha-D-ribose 1-diphosphate => AMP + Diphosphate  (cytoplasm)
   Genes: 257314.11.peg.220 or 257314.11.peg.1305

2. Guanine Phosphoribosyltransferase, EC 2.4.2.22, 2.4.2.7, 2.4.2.8
   Guanine + 5-Phospho-alpha-D-ribose 1-diphosphate => GMP + Diphosphate  (cytoplasm)
   Genes: 257314.11.peg.548 or 257314.11.peg.671

3. Hypoxanthine Phosphoribosyltransferase (Hypoxanthine), EC 2.4.2.8
   Hypoxanthine + 5-Phospho-alpha-D-ribose 1-diphosphate => IMP + Diphosphate  (cytoplasm)
   Genes: 257314.11.peg.548 or 257314.11.peg.671

4. uracil phosphoribosyltransferase, EC 2.4.2.9
   5-Phospho-alpha-D-ribose 1-diphosphate + uracil => Diphosphate + UMP  (cytoplasm)
   Genes: (257314.11.peg.1154 or 257314.11.peg.798 or 257314.11.peg.1159) and (257314.11.peg.1154 or 257314.11.peg.1159)

Subsystem: Nucleotide salvage pathway